Reactions with no subsystem in Rickettsia akari str. Hartford (part 2 of 2)
Subsystem of KBase model GCF_000018205.1, a genome-scale metabolic model of Rickettsia akari str. Hartford. It holds 191 reactions and 128 genes.

reaction | equation | compartment | EC | gene rule | PMID
rxn05410_c0: 4-methyl-3-oxo-pentanoyl-ACP:NADP+ oxidoreductase | NADPH + H+ + 4-methyl-3-oxo-pentanoyl-ACP <=> NADP + 4-methyl-3-hydroxy-pentanoyl-ACP | cytosol | 1.1.1.0 | A1C_RS05300 | -
rxn05360_c0: 4-methyl-3-oxo-hexanoyl-ACP:NADP+ oxidoreductase | NADPH + H+ + 4-methyl-3-oxo-hexanoyl-ACP <=> NADP + 4-methyl-3-hydroxy-hexanoyl-ACP | cytosol | 1.1.1.0 | A1C_RS05300 | -
rxn05361_c0: 4-methyl-3-hydroxy-hexanoyl-ACP hydro-lyase | 4-methyl-3-hydroxy-hexanoyl-ACP => H2O + 4-methyl-trans-hex-2-enoyl-ACP | cytosol | 4.2.1.0 | - | -
rxn05433_c0: 4-methyl-trans-hex-2-enoyl-ACP:NAD+ oxidoreductase (A-specific) | NADH + H+ + 4-methyl-trans-hex-2-enoyl-ACP => NAD + 4-methyl-hexanoyl-ACP | cytosol | 1.3.1.0 | A1C_RS02440 | -
rxn05363_c0: 4-methyl-hexanoyl-ACP:malonyl-[acyl-carrier-protein] C-acyltransferase (decarboxylating) | Malonyl-acyl-carrierprotein- + 4-methyl-hexanoyl-ACP => CO2 + ACP + 6-methyl-3-oxo-octanoyl-ACP | cytosol | 2.3.1.0 | A1C_RS05370 and A1C_RS05310 | -
rxn05364_c0: 6-methyl-3-oxo-octanoyl-ACP:NADP+ oxidoreductase | NADPH + H+ + 6-methyl-3-oxo-octanoyl-ACP <=> NADP + 6-methyl-3-hydroxy-octanoyl-ACP | cytosol | 1.1.1.0 | A1C_RS05300 | -
rxn05365_c0: 6-methyl-3-hydroxy-octanoyl-ACP hydro-lyase | 6-methyl-3-hydroxy-octanoyl-ACP => H2O + 6-methyl-trans-oct-2-enoyl-ACP | cytosol | 4.2.1.0 | - | -
rxn05434_c0: 6-methyl-trans-oct-2-enoyl-ACP:NAD+ oxidoreductase (A-specific) | NADH + H+ + 6-methyl-trans-oct-2-enoyl-ACP => NAD + 6-methyl-octanoyl-ACP | cytosol | 1.3.1.0 | A1C_RS02440 | -
rxn05367_c0: 6-methyl-octanoyl-ACP:malonyl-[acyl-carrier-protein] C-acyltransferase (decarboxylating) | Malonyl-acyl-carrierprotein- + 6-methyl-octanoyl-ACP => CO2 + ACP + 8-methyl-3-oxo-decanoyl-ACP | cytosol | 2.3.1.0 | A1C_RS05370 and A1C_RS05310 | -
rxn05368_c0: 8-methyl-3-oxo-decanoyl-ACP:NADP+ oxidoreductase | NADPH + H+ + 8-methyl-3-oxo-decanoyl-ACP <=> NADP + 8-methyl-3-hydroxy-decanoyl-ACP | cytosol | 1.1.1.0 | A1C_RS05300 | -
rxn05369_c0: 8-methyl-3-hydroxy-decanoyl-ACP hydro-lyase | 8-methyl-3-hydroxy-decanoyl-ACP => H2O + 8-methyl-trans-dec-2-enoyl-ACP | cytosol | 4.2.1.0 | - | -
rxn05435_c0: 8-methyl-trans-dec-2-enoyl-ACP:NAD+ oxidoreductase (A-specific) | NADH + H+ + 8-methyl-trans-dec-2-enoyl-ACP => NAD + 8-methyl-decanoyl-ACP | cytosol | 1.3.1.0 | A1C_RS02440 | -
rxn05371_c0: 8-methyl-decanoyl-ACP:malonyl-[acyl-carrier-protein] C-acyltransferase (decarboxylating) | Malonyl-acyl-carrierprotein- + 8-methyl-decanoyl-ACP => CO2 + ACP + 10-methyl-3-oxo-dodecanoyl-ACP | cytosol | 2.3.1.0 | A1C_RS05310 and A1C_RS05370 | -
rxn05372_c0: 10-methyl-3-oxo-dodecanoyl-ACP:NADP+ oxidoreductase | NADPH + H+ + 10-methyl-3-oxo-dodecanoyl-ACP <=> NADP + 10-methyl-3-hydroxy-dodecanoyl-ACP | cytosol | 1.1.1.0 | A1C_RS05300 | -
rxn05373_c0: 10-methyl-3-hydroxy-dodecanoyl-ACP hydro-lyase | 10-methyl-3-hydroxy-dodecanoyl-ACP => H2O + 10-methyl-trans-dodec-2-enoyl-ACP | cytosol | 4.2.1.0 | - | -
rxn05436_c0: 10-methyl-trans-dodec-2-enoyl-ACP:NAD+ oxidoreductase (A-specific) | NADH + H+ + 10-methyl-trans-dodec-2-enoyl-ACP => NAD + 10-methyl-dodecanoyl-ACP | cytosol | 1.3.1.0 | A1C_RS02440 | -
rxn05375_c0: 10-methyl-dodecanoyl-ACP:malonyl-[acyl-carrier-protein] C-acyltransferase (decarboxylating) | Malonyl-acyl-carrierprotein- + 10-methyl-dodecanoyl-ACP => CO2 + ACP + 12-methyl-3-oxo-tetra-decanoyl-ACP | cytosol | 2.3.1.0 | A1C_RS05310 and A1C_RS05370 | -
rxn05376_c0: 12-methyl-3-oxo-tetra-decanoyl-ACP:NADP+ oxidoreductase | NADPH + H+ + 12-methyl-3-oxo-tetra-decanoyl-ACP <=> NADP + 12-methyl-3-hydroxy-tetra-decanoyl-ACP | cytosol | 1.1.1.0 | A1C_RS05300 | -
rxn05377_c0: 12-methyl-3-hydroxy-tetra-decanoyl-ACP hydro-lyase | 12-methyl-3-hydroxy-tetra-decanoyl-ACP => H2O + 12-methyl-trans-tetra-dec-2-enoyl-ACP | cytosol | 4.2.1.0 | - | -
rxn05437_c0: 12-methyl-trans-tetra-dec-2-enoyl-ACP:NAD+ oxidoreductase (A-specific) | NADH + H+ + 12-methyl-trans-tetra-dec-2-enoyl-ACP => NAD + 12-methyl-tetra-decanoyl-ACP | cytosol | 1.3.1.0 | A1C_RS02440 | -
rxn05379_c0: 12-methyl-tetra-decanoyl-ACP:malonyl-[acyl-carrier-protein] C-acyltransferase (decarboxylating) | Malonyl-acyl-carrierprotein- + 12-methyl-tetra-decanoyl-ACP => CO2 + ACP + 14-methyl-3-oxo-hexa-decanoyl-ACP | cytosol | 2.3.1.0 | A1C_RS05370 and A1C_RS05310 | -
rxn05380_c0: 14-methyl-3-oxo-hexa-decanoyl-ACP:NADP+ oxidoreductase | NADPH + H+ + 14-methyl-3-oxo-hexa-decanoyl-ACP <=> NADP + 14-methyl-3-hydroxy-hexa-decanoyl-ACP | cytosol | 1.1.1.0 | A1C_RS05300 | -
rxn05381_c0: 14-methyl-3-hydroxy-hexa-decanoyl-ACP hydro-lyase | 14-methyl-3-hydroxy-hexa-decanoyl-ACP => H2O + 14-methyl-trans-hexa-dec-2-enoyl-ACP | cytosol | 4.2.1.0 | - | -
rxn05438_c0: 14-methyl-trans-hexa-dec-2-enoyl-ACP:NAD+ oxidoreductase (A-specific) | NADH + H+ + 14-methyl-trans-hexa-dec-2-enoyl-ACP => NAD + 14-methyl-hexa-decanoyl-ACP | cytosol | 1.3.1.0 | A1C_RS02440 | -
rxn13783_c0: DNA replication | => DNA replication | cytosol | - | A1C_RS00480 and A1C_RS04035 and A1C_RS05410 and A1C_RS01350 and A1C_RS05780 and A1C_RS05950 and A1C_RS01235 and A1C_RS04995 and A1C_RS05980 and A1C_RS02835 and A1C_RS03045 and A1C_RS02200 and A1C_RS01100 and A1C_RS03570 and A1C_RS04190 and A1C_RS01515 | -
rxn12637_c0: aminopeptidase | H2O + gly-asp-L <=> Glycine + L-Aspartate | cytosol | 3.4.13.18 | A1C_RS05705 or A1C_RS00945 | -
rxn12846_c0: Gly-Phe aminopeptidase | H2O + Gly-Phe <=> Glycine + L-Phenylalanine | cytosol | 3.4.11.2 | A1C_RS05705 or A1C_RS00945 | -
rxn12641_c0: aminopeptidase | H2O + L-alanylglycine <=> Glycine + L-Alanine | cytosol | 3.4.13.18 | A1C_RS05705 or A1C_RS00945 | -
rxn12847_c0: Gly-Try aminopeptidase | H2O + Gly-Tyr <=> Glycine + L-Tyrosine | cytosol | 3.4.11.2 | A1C_RS05705 or A1C_RS00945 | -
rxn12646_c0: aminopeptidase | H2O + Gly-Gln <=> Glycine + L-Glutamine | cytosol | 3.4.13.18 | A1C_RS05705 or A1C_RS00945 | -
rxn12844_c0: Gly-Cys aminopeptidase | H2O + Gly-Cys <=> Glycine + L-Cysteine | cytosol | 3.4.11.2 | A1C_RS05705 or A1C_RS00945 | -
rxn12634_c0: methionyl aminopeptidase | H2O + gly-glu-L <=> L-Glutamate + Glycine | cytosol | - | A1C_RS05705 or A1C_RS00945 | -
rxn01210_c0: 10-Formyltetrahydrofolate:L-glutamate ligase (ADP-forming) | ATP + L-Glutamate + 10-Formyltetrahydrofolate => ADP + Phosphate + H+ + 10-Formyl-THF-L-glutamate | cytosol | 6.3.2.12, 6.3.2.17 | A1C_RS03295 | -
rxn12640_c0: methionyl aminopeptidase | H2O + ala-L-glu-L <=> L-Glutamate + L-Alanine | cytosol | - | A1C_RS05705 or A1C_RS00945 | -
rxn02339_c0: 4-Hydroxy-L-glutamate:2-oxoglutarate aminotransferase | 2-Oxoglutarate + 4-Hydroxy-L-glutamate <=> L-Glutamate + 4-Hydroxy-2-oxoglutarate | cytosol | 2.6.1.23 | A1C_RS00600 | -
rxn12644_c0: methionyl aminopeptidase | H2O + ala-L-Thr-L <=> L-Alanine + L-Threonine | cytosol | - | A1C_RS05705 or A1C_RS00945 | -
rxn12639_c0: aminopeptidase | H2O + Ala-Gln <=> L-Alanine + L-Glutamine | cytosol | 3.4.13.18 | A1C_RS05705 or A1C_RS00945 | -
rxn12633_c0: aminopeptidase | H2O + ala-L-asp-L <=> L-Alanine + L-Aspartate | cytosol | 3.4.13.18 | A1C_RS05705 or A1C_RS00945 | -
rxn12642_c0: aminopeptidase | H2O + Ala-His <=> L-Alanine + L-Histidine | cytosol | 3.4.13.18 | A1C_RS05705 or A1C_RS00945 | -
rxn12636_c0: methionyl aminopeptidase | H2O + H+ + met-L-ala-L <=> L-Alanine + L-Methionine | cytosol | - | A1C_RS05705 or A1C_RS00945 | -
rxn12635_c0: aminopeptidase | H2O + Gly-Met <=> Glycine + L-Methionine | cytosol | 3.4.13.18 | A1C_RS05705 or A1C_RS00945 | -
rxn12845_c0: Gly-Leu aminopeptidase | H2O + Gly-Leu <=> Glycine + L-Leucine | cytosol | 3.4.11.2 | A1C_RS05705 or A1C_RS00945 | -
rxn12645_c0: methionyl aminopeptidase | H2O + gly-asn-L <=> Glycine + L-Asparagine | cytosol | - | A1C_RS05705 or A1C_RS00945 | -
rxn13143_c0: Threonine dehydrogenase | NADH + Acetate + Glycine + 2 H+ => H2O + NAD + L-Threonine | cytosol | - | - | -
rxn05227_c0: Aspartate oxidase | FAD + L-Aspartate => FADH2 + Iminoaspartate | cytosol | - | - | -
rxn11258_c0: para-aminobenzoate synthetase component II | L-Glutamine + Chorismate => Pyruvate + L-Glutamate + H+ + ABEE | cytosol | - | - | -
rxn02185_c0: 2-Acetolactate pyruvate-lyase (carboxylating) | Pyruvate + 2-Hydroxyethyl-ThPP => TPP + ALCTT | cytosol | 2.2.1.6 | - | -
rxn10060_c0: NAD kinase (dTTP) | NAD + TTP <=> NADP + H+ + dTDP | cytosol | 2.7.1.23 | A1C_RS02965 | -
rxn10307_c0: palmitoyl-lipoteichoic acid synthesis (n=24), linked, N-acetylglucosamine substituted | 24 UDP-N-acetylglucosamine + Palmitoyllipoteichoic acid (n=24), linked, unsubstituted <=> 24 UDP + Palmitoyllipoteichoic acid (n=24), linked, N-acetyl-D-glucosamine | cytosol | 2.7.8.- | A1C_RS05720 | -
rxn12638_c0: methionyl aminopeptidase | H2O + gly-pro-L => Glycine + L-Proline | cytosol | - | A1C_RS05705 or A1C_RS00945 | -
rxn10314_c0: anteisopentadecanoyl-lipoteichoic acid synthesis (n=24), linked, N-acetylglucosamine substituted | 24 UDP-N-acetylglucosamine + Anteisopentadecanoyllipoteichoic acid (n=24), linked, unsubstituted <=> 24 UDP + Anteisopentadecanoyllipoteichoic acid (n=24), linked, N-acetyl-D-glucosamine | cytosol | 2.7.8.- | A1C_RS05720 | -
rxn05450_c0: 14-methyl-trans-pentadec-2-enoyl-ACP:NAD+ oxidoreductase (A-specific) | NADH + H+ + 14-methyl-trans-pentadec-2-enoyl-ACP => NAD + 14-methyl-pentadecanoyl-ACP | cytosol | 1.3.1.0 | A1C_RS02440 | -
rxn06673_c0: Acetyl-CoA:carbon-dioxide ligase (ADP-forming) | Acetyl-CoA + Carboxybiotin-carboxyl-carrier protein => Malonyl-CoA + Holo-[carboxylase] | cytosol | 6.4.1.2 | A1C_RS04350 | -
rxn05448_c0: 10-methyl-trans-undec-2-enoyl-ACP:NAD+ oxidoreductase (A-specific) | NADH + H+ + 10-methyl-trans-undec-2-enoyl-ACP => NAD + 10-methyl-undecanoyl-ACP | cytosol | 1.3.1.0 | A1C_RS02440 | -
rxn05425_c0: 10-methyl-undecanoyl-ACP:malonyl-[acyl-carrier-protein] C-acyltransferase (decarboxylating) | Malonyl-acyl-carrierprotein- + 10-methyl-undecanoyl-ACP => CO2 + ACP + 12-methyl-3-oxo-tridecanoyl-ACP | cytosol | 2.3.1.0 | A1C_RS05370 and A1C_RS05310 | -
rxn05426_c0: 12-methyl-3-oxo-tridecanoyl-ACP:NADP+ oxidoreductase | NADPH + H+ + 12-methyl-3-oxo-tridecanoyl-ACP <=> NADP + 12-methyl-3-hydroxy-tridecanoyl-ACP | cytosol | 1.1.1.0 | A1C_RS05300 | -
rxn05446_c0: 6-methyl-trans-hept-2-enoyl-ACP:NAD+ oxidoreductase (A-specific) | NADH + H+ + 6-methyl-trans-hept-2-enoyl-ACP => NAD + 6-methyl-heptanoyl-ACP | cytosol | 1.3.1.0 | A1C_RS02440 | -
rxn05417_c0: 6-methyl-heptanoyl-ACP:malonyl-[acyl-carrier-protein] C-acyltransferase (decarboxylating) | Malonyl-acyl-carrierprotein- + 6-methyl-heptanoyl-ACP => CO2 + ACP + 8-methyl-3-oxo-nonanoyl-ACP | cytosol | 2.3.1.0 | A1C_RS05310 and A1C_RS05370 | -
rxn05418_c0: 8-methyl-3-oxo-nonanoyl-ACP:NADP+ oxidoreductase | NADPH + H+ + 8-methyl-3-oxo-nonanoyl-ACP <=> NADP + 8-methyl-3-hydroxy-nonanoyl-ACP | cytosol | 1.1.1.0 | A1C_RS05300 | -
rxn09562_c0: guanylate kinase (GMP:dATP) | H+ + dATP + GMP <=> GDP + dADP | cytosol | - | A1C_RS05335 | -
rxn13784_c0: RNA transcription | => RNA transcription | cytosol | - | A1C_RS00765 and A1C_RS04455 and A1C_RS00930 and A1C_RS00255 and A1C_RS04270 and A1C_RS03640 and A1C_RS00935 and A1C_RS05945 and A1C_RS00795 | -
rxn00058_c0: Ferrocytochrome-c:oxygen oxidoreductase | O2 + 4 H+ + 4 Cytochrome c2+ <=> 2 H2O + 4 Cytochrome c3+ | cytosol | 1.7.2.1, 1.9.3.1 | A1C_RS02725 or A1C_RS02710 or (A1C_RS03815 and A1C_RS01245) | -
rxn12643_c0: aminopeptidase | H2O + Ala-Leu => L-Alanine + L-Leucine | cytosol | 3.4.13.18 | A1C_RS05705 or A1C_RS00945 | -
rxn12224_c0: 2-octaprenyl-6-methoxyphenol hydroxylase | O2 + 2-Octaprenyl-6-methoxyphenol => H2O + 2-Octaprenyl-6-methoxy-1,4-benzoquinone | cytosol | - | A1C_RS03885 | -
rxn13782_c0: Protein biosynthesis | => Protein biosynthesis | cytosol | - | A1C_RS03215 and A1C_RS04530 and A1C_RS05435 and A1C_RS04580 and A1C_RS04260 and A1C_RS04490 and A1C_RS00320 and A1C_RS05085 and A1C_RS00960 and A1C_RS04485 and A1C_RS00465 and A1C_RS00990 and A1C_RS04550 and A1C_RS03480 and A1C_RS04510 and A1C_RS04805 and A1C_RS01475 and A1C_RS01395 and A1C_RS04565 and A1C_RS04555 and A1C_RS01550 and A1C_RS00880 and A1C_RS04520 and A1C_RS00310 and A1C_RS00925 and A1C_RS04255 and A1C_RS05880 and A1C_RS04480 and A1C_RS02080 and A1C_RS00305 and A1C_RS00565 and A1C_RS03730 and A1C_RS00995 and A1C_RS04325 and A1C_RS04310 and A1C_RS04445 and A1C_RS00920 and A1C_RS04500 and A1C_RS04575 and A1C_RS00315 and A1C_RS05885 and A1C_RS04540 and A1C_RS02825 and A1C_RS04505 and A1C_RS04460 and A1C_RS00770 and A1C_RS04450 and A1C_RS04495 and A1C_RS03665 and A1C_RS01545 and A1C_RS04265 and A1C_RS02845 and A1C_RS04535 and A1C_RS05090 and A1C_RS00680 and A1C_RS04545 and A1C_RS00570 and A1C_RS04780 and A1C_RS05915 and A1C_RS00915 and A1C_RS01000 and A1C_RS00885 and A1C_RS04465 and A1C_RS04560 and A1C_RS04375 and A1C_RS04525 and A1C_RS06085 and A1C_RS02310 and A1C_RS04570 and A1C_RS06080 and A1C_RS04515 and A1C_RS05375 and A1C_RS00685 | -
rxn05460_c0: 3-Oxooctodecanoyl-ACP:malonyl-[acyl-carrier-protein] C-acyltransferase (decarboxylating) | hexadecanoyl-acp + Malonyl-acyl-carrierprotein- => CO2 + ACP + 3-Oxooctodecanoyl-ACP | cytosol | 2.3.1.0 | A1C_RS05310 and A1C_RS05370 | -
rxn05461_c0: 3-Hydroxyoctodecanoyl-ACP:NADP+ oxidoreductase | NADPH + H+ + 3-Oxooctodecanoyl-ACP <=> NADP + 3-Hydroxyoctodecanoyl-ACP | cytosol | 1.1.1.0 | A1C_RS05300 | -
rxn10313_c0: isopentadecanoyl-lipoteichoic acid synthesis (n=24), linked, N-acetylglucosamine substituted | 24 UDP-N-acetylglucosamine + Isopentadecanoyllipoteichoic acid (n=24), linked, unsubstituted <=> 24 UDP + Isopentadecanoyllipoteichoic acid (n=24), linked, N-acetyl-D-glucosamine | cytosol | 2.7.8.- | A1C_RS05720 | -
rxn04132_c0: rxn04132 | H2O + 5-Hydroxyisourate => CO2 + H+ + (R)-Allantoin | cytosol | - | - | -
rxn10310_c0: isoheptadecanoyl-lipoteichoic acid synthesis (n=24), linked, N-acetylglucosamine substituted | 24 UDP-N-acetylglucosamine + Isoheptadecanoyllipoteichoic acid (n=24), linked, unsubstituted <=> 24 UDP + Isoheptadecanoyllipoteichoic acid (n=24), linked, N-acetyl-D-glucosamine | cytosol | 2.7.8.- | A1C_RS05720 | -
rxn05445_c0: 4-methyl-trans-pent-2-enoyl-ACP:NAD+ oxidoreductase (A-specific) | NADH + H+ + 4-methyl-trans-pent-2-enoyl-ACP => NAD + 4-methyl-pentanoyl-ACP | cytosol | 1.3.1.0 | A1C_RS02440 | -
rxn05413_c0: 4-methyl-pentanoyl-ACP:malonyl-[acyl-carrier-protein] C-acyltransferase (decarboxylating) | Malonyl-acyl-carrierprotein- + 4-methyl-pentanoyl-ACP => CO2 + ACP + 6-methyl-3-oxo-heptanoyl-ACP | cytosol | 2.3.1.0 | A1C_RS05370 and A1C_RS05310 | -
rxn05414_c0: 6-methyl-3-oxo-heptanoyl-ACP:NADP+ oxidoreductase | NADPH + H+ + 6-methyl-3-oxo-heptanoyl-ACP <=> NADP + 6-methyl-3-hydroxy-heptanoyl-ACP | cytosol | 1.1.1.0 | A1C_RS05300 | -
rxn05449_c0: 12-methyl-trans-tridec-2-enoyl-ACP:NAD+ oxidoreductase (A-specific) | NADH + H+ + 12-methyl-trans-tridec-2-enoyl-ACP => NAD + 12-methyl-tridecanoyl-ACP | cytosol | 1.3.1.0 | A1C_RS02440 | -
rxn05429_c0: 12-methyl-tridecanoyl-ACP:malonyl-[acyl-carrier-protein] C-acyltransferase (decarboxylating) | Malonyl-acyl-carrierprotein- + 12-methyl-tridecanoyl-ACP => CO2 + ACP + 14-methyl-3-oxo-pentadecanoyl-ACP | cytosol | 2.3.1.0 | A1C_RS05310 and A1C_RS05370 | -
rxn05430_c0: 14-methyl-3-oxo-pentadecanoyl-ACP:NADP+ oxidoreductase | NADPH + H+ + 14-methyl-3-oxo-pentadecanoyl-ACP <=> NADP + 14-methyl-3-hydroxy-pentadecanoyl-ACP | cytosol | 1.1.1.0 | A1C_RS05300 | -
rxn10309_c0: stearoyl-lipoteichoic acid synthesis (n=24), linked, N-acetylglucosamine substituted | 24 UDP-N-acetylglucosamine + Stearoyllipoteichoic acid (n=24), linked, unsubstituted <=> 24 UDP + Stearoyllipoteichoic acid (n=24), linked, N-acetyl-D-glucosamine | cytosol | 2.7.8.- | A1C_RS05720 | -
rxn01241_c0: Dihydrolipoamide:NAD+ oxidoreductase | NAD + Dihydrolipoamide <=> NADH + H+ + Lipoamide | cytosol | 1.8.1.4 | A1C_RS05550 or A1C_RS03700 | -
rxn10315_c0: isohexadecanoyl-lipoteichoic acid synthesis (n=24), linked, N-acetylglucosamine substituted | 24 UDP-N-acetylglucosamine + Isohexadecanoyllipoteichoic acid (n=24), linked, unsubstituted <=> 24 UDP + Isohexadecanoyllipoteichoic acid (n=24), linked, N-acetyl-D-glucosamine | cytosol | 2.7.8.- | A1C_RS05720 | -
rxn05447_c0: 8-methyl-trans-non-2-enoyl-ACP:NAD+ oxidoreductase (A-specific) | NADH + H+ + 8-methyl-trans-non-2-enoyl-ACP => NAD + 8-methyl-nonanoyl-ACP | cytosol | 1.3.1.0 | A1C_RS02440 | -
rxn05421_c0: 8-methyl-nonanoyl-ACP:malonyl-[acyl-carrier-protein] C-acyltransferase (decarboxylating) | Malonyl-acyl-carrierprotein- + 8-methyl-nonanoyl-ACP => CO2 + ACP + 10-methyl-3-oxo-undecanoyl-ACP | cytosol | 2.3.1.0 | A1C_RS05370 and A1C_RS05310 | -
rxn05422_c0: 10-methyl-3-oxo-undecanoyl-ACP:NADP+ oxidoreductase | NADPH + H+ + 10-methyl-3-oxo-undecanoyl-ACP <=> NADP + 10-methyl-3-hydroxy-undecanoyl-ACP | cytosol | 1.1.1.0 | A1C_RS05300 | -
rxn04133_c0: rxn04133 | H2O + 5-Hydroxyisourate => CO2 + H+ + Allantoin | cytosol | - | - | -
rxn09296_c0: hydrogen peroxide reductase (thioredoxin) | H2O2 + trdrd <=> 2 H2O + trdox | cytosol | 1.11.1.- | A1C_RS00010 | -
rxn10308_c0: myristoyl-lipoteichoic acid synthesis (n=24), linked, N-acetylglucosamine substituted | 24 UDP-N-acetylglucosamine + Myristoyllipoteichoic acid (n=24), linked, unsubstituted <=> 24 UDP + Myristoyllipoteichoic acid (n=24), linked, N-acetyl-D-glucosamine | cytosol | 2.7.8.- | A1C_RS05720 | -
rxn05464_c0: trans-Octodec-2-enoyl-ACP:NAD+ oxidoreductase (A-specific) | NADH + H+ + trans-Octodec-2-enoyl-ACP => NAD + Octodecanoyl-ACP | cytosol | 1.3.1.0 | A1C_RS02440 | -
rxn10312_c0: isotetradecanoyl-lipoteichoic acid synthesis (n=24), linked, N-acetylglucosamine substituted | 24 UDP-N-acetylglucosamine + Isotetradecanoyllipoteichoic acid (n=24), linked, unsubstituted <=> 24 UDP + Isotetradecanoyllipoteichoic acid (n=24), linked, N-acetyl-D-glucosamine | cytosol | 2.7.8.- | A1C_RS05720 | -
rxn10211_c0: palmitoyl-1-acylglycerol-3-phosphate O-acyltransferase | Palmitoyl-CoA + 1-hexadecanoyl-sn-glycerol 3-phosphate => CoA + 1,2-dihexadecanoyl-sn-glycerol 3-phosphate | cytosol | 2.3.1.51 | A1C_RS03475 | -
rxn12239_c0: 4-hydroxy-benzyl-alcohol dehydrogenase | NAD + 4-Hydroxy-benzylalcohol => NADH + H+ + p-Hydroxybenzaldehyde | cytosol | - | - | -
rxn05229_c0: NCAIR synthetase and NCAIR mutase | ATP + H2CO3 + AIR => ADP + Phosphate + H+ + 5'-Phosphoribosyl-4-carboxy-5-aminoimidazole | cytosol | - | - | -
rxn12060_c0: rxn12060 | 2 S-Adenosyl-homocysteine + 2 H+ + Theophylline => 2 S-Adenosyl-L-methionine + XAN | cytosol | - | - | -
rxn13085_c0: Spermidine synthase | S-Adenosyl-L-methionine + Putrescine => CO2 + 5-Methylthioadenosine + Spermidine | cytosol | - | - | -
rxn10336_c0: stearoyl-cardiolipin synthase | 2 Phosphatidylglycerol dioctadecanoyl => Glycerol + Stearoylcardiolipin (B. subtilis) | cytosol | - | - | -
rxn05743_c0: inositol catabolic reactions (lumped) | ATP + 2-Inosose => ADP + 2 H+ + Glycerone-phosphate + 3-Oxopropanoate | cytosol | - | - | -
rxn00743_c0: Glycerone phosphate phosphohydrolase (alkaline optimum) | H2O + Glycerone-phosphate => Phosphate + Glycerone | cytosol | 3.1.3.1, 3.1.3.2 | - | -
rxn00558_c0: D-glucose-6-phosphate aldose-ketose-isomerase | D-glucose-6-phosphate => D-fructose-6-phosphate | cytosol | 5.3.1.9 | - | -
rxn00399_c0: L-Arginine,NADPH:oxygen oxidoreductase (nitric-oxide-forming) | 2 H2O + NADP + H+ + 2 Citrulline + 2 NO => NADPH + 3 O2 + 2 L-Arginine | cytosol | 1.14.13.39 | - | -
rxn12008_c0: rxn12008 | Isopentenyldiphosphate + all-trans-Heptaprenyl diphosphate => PPi + H+ + Farnesylfarnesylgeraniol | cytosol | 2.5.1.- | - | -
rxn10054_c0: dCMP deaminase (CMP) | NH3 + UMP => H2O + CMP + H+ | cytosol | 3.5.4.12 | - | -
rxn13150_c0: 5-formyltetrahydrofolate cyclo-ligase | 2 H2O + ATP + 10-Formyltetrahydrofolate => O2 + ADP + Phosphate + H+ + 5-Methyltetrahydrofolate | cytosol | - | - | -
rxn04675_c0: menaquinone biosynthesis protein-related | 2-Oxoglutarate + H+ + Isochorismate => CO2 + Pyruvate + SHCHC | cytosol | 2.5.1.64, 4.1.1.71, 4.1.3.- | - | -
rxn01748_c0: Allantoin amidohydrolase | Allantoate => H2O + Allantoin | cytosol | 3.5.2.5 | - | -
rxn11933_c0: Glycolate:(FAD) 2-oxidoreductase | FAD + H+ + Glycolate => Glyoxalate + FADH2 | cytosol | 1.1.99.14 | - | -
rxn02268_c0: (S)-2-methylbutanoyl-CoA:oxygen 2,3-oxidoreductase | 2 H2O + 2 Tiglyl-CoA => O2 + 2 2-Methylbutyryl-CoA | cytosol | 1.3.99.2 | - | -